A KEGG organism pathway
Organism: Ostrinia nubilalis (European corn borer) (Eukaryotes > Animals > Insects > Lepidoptera) (part 1 of 9)
Genes are placed on KEGG's reference pathway by orthology. The organism may not use every step.

## Reaction sequence 1
(1) Acetyl-[acyl-carrier protein] + Malonyl-[acyl-carrier protein] <=> Acetoacetyl-[acp]. Acetyl-[acyl-carrier protein] + Malonyl-[acyl-carrier protein] <=> Acetoacetyl-[acp] + CO2 + Acyl-carrier protein (R04355, EC 2.3.1.179, 2.3.1.85). Catalysed by fatty acid synthase, animal type: FASN1 (135077372), 135077970, FASN3 (135082118), 135082479, 135082508; 3-oxoacyl-[acyl-carrier-protein] synthase II: 135071977.
(2) Acetoacetyl-[acp] <=> (3R)-3-Hydroxybutanoyl-[acyl-carrier protein]. (3R)-3-Hydroxybutanoyl-[acyl-carrier protein] + NADP+ <=> Acetoacetyl-[acp] + NADPH + H+ (R04533, EC 2.3.1.85). Catalysed by fatty acid synthase, animal type: FASN1, 135077970, FASN3, 135082479, 135082508.
(3) (3R)-3-Hydroxybutanoyl-[acyl-carrier protein] <=> But-2-enoyl-[acyl-carrier protein]. (3R)-3-Hydroxybutanoyl-[acyl-carrier protein] <=> But-2-enoyl-[acyl-carrier protein] + H2O (R04428, EC 2.3.1.85). Catalysed by fatty acid synthase, animal type: FASN1, 135077970, FASN3, 135082479, 135082508.
(4) But-2-enoyl-[acyl-carrier protein] <=> Butyryl-[acp]. Butyryl-[acp] + NADP+ <=> But-2-enoyl-[acyl-carrier protein] + NADPH + H+ (R04430, EC 2.3.1.85, 1.3.1.-). Catalysed by fatty acid synthase, animal type: FASN1, 135077970, FASN3, 135082479, 135082508; mitochondrial enoyl-[acyl-carrier protein] reductase / trans-2-enoyl-CoA reductase: 135078864.
(5) Butyryl-[acp] + Malonyl-[acyl-carrier protein] <=> 3-Oxohexanoyl-[acp]. Butyryl-[acp] + Malonyl-[acyl-carrier protein] <=> 3-Oxohexanoyl-[acp] + CO2 + Acyl-carrier protein (R04952, EC 2.3.1.179, 2.3.1.85). Catalysed by fatty acid synthase, animal type: FASN1, 135077970, FASN3, 135082479, 135082508; 3-oxoacyl-[acyl-carrier-protein] synthase II: 135071977.
(6) 3-Oxohexanoyl-[acp] <=> (3R)-3-Hydroxyhexanoyl-[acyl-carrier protein]. (3R)-3-Hydroxyhexanoyl-[acyl-carrier protein] + NADP+ <=> 3-Oxohexanoyl-[acp] + NADPH + H+ (R04953, EC 2.3.1.85). Catalysed by fatty acid synthase, animal type: FASN1, 135077970, FASN3, 135082479, 135082508.
(7) (3R)-3-Hydroxyhexanoyl-[acyl-carrier protein] <=> trans-Hex-2-enoyl-[acp]. (3R)-3-Hydroxyhexanoyl-[acyl-carrier protein] <=> trans-Hex-2-enoyl-[acp] + H2O (R04954, EC 2.3.1.85). Catalysed by fatty acid synthase, animal type: FASN1, 135077970, FASN3, 135082479, 135082508.
(8) trans-Hex-2-enoyl-[acp] <=> Hexanoyl-[acp]. Hexanoyl-[acp] + NADP+ <=> trans-Hex-2-enoyl-[acp] + NADPH + H+ (R04956, EC 2.3.1.85, 1.3.1.-). Catalysed by fatty acid synthase, animal type: FASN1, 135077970, FASN3, 135082479, 135082508; mitochondrial enoyl-[acyl-carrier protein] reductase / trans-2-enoyl-CoA reductase: 135078864.
(9) Hexanoyl-[acp] + Malonyl-[acyl-carrier protein] <=> 3-Oxooctanoyl-[acp]. Hexanoyl-[acp] + Malonyl-[acyl-carrier protein] <=> 3-Oxooctanoyl-[acp] + CO2 + Acyl-carrier protein (R04957, EC 2.3.1.179, 2.3.1.85). Catalysed by fatty acid synthase, animal type: FASN1, 135077970, FASN3, 135082479, 135082508; 3-oxoacyl-[acyl-carrier-protein] synthase II: 135071977.
(10) 3-Oxooctanoyl-[acp] <=> (3R)-3-Hydroxyoctanoyl-[acyl-carrier protein]. (3R)-3-Hydroxyoctanoyl-[acyl-carrier protein] + NADP+ <=> 3-Oxooctanoyl-[acp] + NADPH + H+ (R04536, EC 2.3.1.85). Catalysed by fatty acid synthase, animal type: FASN1, 135077970, FASN3, 135082479, 135082508.
(11) (3R)-3-Hydroxyoctanoyl-[acyl-carrier protein] <=> trans-Oct-2-enoyl-[acp]. (3R)-3-Hydroxyoctanoyl-[acyl-carrier protein] <=> trans-Oct-2-enoyl-[acp] + H2O (R04537, EC 2.3.1.85). Catalysed by fatty acid synthase, animal type: FASN1, 135077970, FASN3, 135082479, 135082508.
(12) trans-Oct-2-enoyl-[acp] <=> Octanoyl-[acp]. Octanoyl-[acp] + NADP+ <=> trans-Oct-2-enoyl-[acp] + NADPH + H+ (R04959, EC 2.3.1.85, 1.3.1.-). Catalysed by fatty acid synthase, animal type: FASN1, 135077970, FASN3, 135082479, 135082508; mitochondrial enoyl-[acyl-carrier protein] reductase / trans-2-enoyl-CoA reductase: 135078864.
(13) Octanoyl-[acp] + Malonyl-[acyl-carrier protein] <=> 3-Oxodecanoyl-[acp]. Octanoyl-[acp] + Malonyl-[acyl-carrier protein] <=> 3-Oxodecanoyl-[acp] + CO2 + Acyl-carrier protein (R04960, EC 2.3.1.179, 2.3.1.85). Catalysed by fatty acid synthase, animal type: FASN1, 135077970, FASN3, 135082479, 135082508; 3-oxoacyl-[acyl-carrier-protein] synthase II: 135071977.
(14) 3-Oxodecanoyl-[acp] <=> (3R)-3-Hydroxydecanoyl-[acyl-carrier protein]. (3R)-3-Hydroxydecanoyl-[acyl-carrier protein] + NADP+ <=> 3-Oxodecanoyl-[acp] + NADPH (R04534, EC 2.3.1.85). Catalysed by fatty acid synthase, animal type: FASN1, 135077970, FASN3, 135082479, 135082508.
(15) (3R)-3-Hydroxydecanoyl-[acyl-carrier protein] <=> trans-Dec-2-enoyl-[acp]. (3R)-3-Hydroxydecanoyl-[acyl-carrier protein] <=> trans-Dec-2-enoyl-[acp] + H2O (R04535, EC 2.3.1.85). Catalysed by fatty acid synthase, animal type: FASN1, 135077970, FASN3, 135082479, 135082508.
(16) trans-Dec-2-enoyl-[acp] <=> Decanoyl-[acp]. Decanoyl-[acp] + NADP+ <=> trans-Dec-2-enoyl-[acp] + NADPH + H+ (R04962, EC 2.3.1.85, 1.3.1.-). Catalysed by fatty acid synthase, animal type: FASN1, 135077970, FASN3, 135082479, 135082508; mitochondrial enoyl-[acyl-carrier protein] reductase / trans-2-enoyl-CoA reductase: 135078864.
(17) Decanoyl-[acp] + Malonyl-[acyl-carrier protein] <=> 3-Oxododecanoyl-[acp]. Decanoyl-[acp] + Malonyl-[acyl-carrier protein] <=> 3-Oxododecanoyl-[acp] + CO2 + Acyl-carrier protein (R04963, EC 2.3.1.179, 2.3.1.85). Catalysed by fatty acid synthase, animal type: FASN1, 135077970, FASN3, 135082479, 135082508; 3-oxoacyl-[acyl-carrier-protein] synthase II: 135071977.
(18) 3-Oxododecanoyl-[acp] <=> (3R)-3-Hydroxydodecanoyl-[acyl-carrier protein]. (3R)-3-Hydroxydodecanoyl-[acyl-carrier protein] + NADP+ <=> 3-Oxododecanoyl-[acp] + NADPH + H+ (R04964, EC 2.3.1.85). Catalysed by fatty acid synthase, animal type: FASN1, 135077970, FASN3, 135082479, 135082508.
(19) (3R)-3-Hydroxydodecanoyl-[acyl-carrier protein] <=> trans-Dodec-2-enoyl-[acp]. (3R)-3-Hydroxydodecanoyl-[acyl-carrier protein] <=> trans-Dodec-2-enoyl-[acp] + H2O (R04965, EC 2.3.1.85). Catalysed by fatty acid synthase, animal type: FASN1, 135077970, FASN3, 135082479, 135082508.
(20) trans-Dodec-2-enoyl-[acp] <=> Dodecanoyl-[acyl-carrier protein]. Dodecanoyl-[acyl-carrier protein] + NADP+ <=> trans-Dodec-2-enoyl-[acp] + NADPH + H+ (R04725, EC 2.3.1.85, 1.3.1.-). Catalysed by fatty acid synthase, animal type: FASN1, 135077970, FASN3, 135082479, 135082508; mitochondrial enoyl-[acyl-carrier protein] reductase / trans-2-enoyl-CoA reductase: 135078864.
(21) Dodecanoyl-[acyl-carrier protein] + Malonyl-[acyl-carrier protein] <=> 3-Oxotetradecanoyl-[acp]. Dodecanoyl-[acyl-carrier protein] + Malonyl-[acyl-carrier protein] <=> 3-Oxotetradecanoyl-[acp] + CO2 + Acyl-carrier protein (R04726, EC 2.3.1.179, 2.3.1.85). Catalysed by fatty acid synthase, animal type: FASN1, 135077970, FASN3, 135082479, 135082508; 3-oxoacyl-[acyl-carrier-protein] synthase II: 135071977.
(22) 3-Oxotetradecanoyl-[acp] <=> (3R)-3-Hydroxytetradecanoyl-[acyl-carrier protein]. (3R)-3-Hydroxytetradecanoyl-[acyl-carrier protein] + NADP+ <=> 3-Oxotetradecanoyl-[acp] + NADPH + H+ (R04566, EC 2.3.1.85). Catalysed by fatty acid synthase, animal type: FASN1, 135077970, FASN3, 135082479, 135082508.
(23) (3R)-3-Hydroxytetradecanoyl-[acyl-carrier protein] <=> trans-Tetradec-2-enoyl-[acp]. (3R)-3-Hydroxytetradecanoyl-[acyl-carrier protein] <=> trans-Tetradec-2-enoyl-[acp] + H2O (R04568, EC 2.3.1.85). Catalysed by fatty acid synthase, animal type: FASN1, 135077970, FASN3, 135082479, 135082508.
(24) trans-Tetradec-2-enoyl-[acp] <=> Tetradecanoyl-[acp]. Tetradecanoyl-[acp] + NADP+ <=> trans-Tetradec-2-enoyl-[acp] + NADPH + H+ (R04967, EC 2.3.1.85, 1.3.1.-). Catalysed by fatty acid synthase, animal type: FASN1, 135077970, FASN3, 135082479, 135082508; mitochondrial enoyl-[acyl-carrier protein] reductase / trans-2-enoyl-CoA reductase: 135078864.
(25) Tetradecanoyl-[acp] + Malonyl-[acyl-carrier protein] <=> 3-Oxohexadecanoyl-[acp]. Tetradecanoyl-[acp] + Malonyl-[acyl-carrier protein] <=> 3-Oxohexadecanoyl-[acp] + CO2 + Acyl-carrier protein (R04968, EC 2.3.1.179, 2.3.1.85). Catalysed by fatty acid synthase, animal type: FASN1, 135077970, FASN3, 135082479, 135082508; 3-oxoacyl-[acyl-carrier-protein] synthase II: 135071977.
(26) 3-Oxohexadecanoyl-[acp] <=> (3R)-3-Hydroxypalmitoyl-[acyl-carrier protein]. (3R)-3-Hydroxypalmitoyl-[acyl-carrier protein] + NADP+ <=> 3-Oxohexadecanoyl-[acp] + NADPH + H+ (R04543, EC 2.3.1.85). Catalysed by fatty acid synthase, animal type: FASN1, 135077970, FASN3, 135082479, 135082508.
(27) (3R)-3-Hydroxypalmitoyl-[acyl-carrier protein] <=> trans-Hexadec-2-enoyl-[acp]. (3R)-3-Hydroxypalmitoyl-[acyl-carrier protein] <=> trans-Hexadec-2-enoyl-[acp] + H2O (R04544, EC 2.3.1.85). Catalysed by fatty acid synthase, animal type: FASN1, 135077970, FASN3, 135082479, 135082508.
(28) trans-Hexadec-2-enoyl-[acp] <=> Hexadecanoyl-[acp]. Hexadecanoyl-[acp] + NADP+ <=> trans-Hexadec-2-enoyl-[acp] + NADPH + H+ (R04970, EC 2.3.1.85, 1.3.1.-). Catalysed by fatty acid synthase, animal type: FASN1, 135077970, FASN3, 135082479, 135082508; mitochondrial enoyl-[acyl-carrier protein] reductase / trans-2-enoyl-CoA reductase: 135078864.

## Reaction sequence 2
(1) Palmitoyl-CoA <=> trans-Hexadec-2-enoyl-CoA. Palmitoyl-CoA + FAD <=> trans-Hexadec-2-enoyl-CoA + FADH2 (R01279, EC 1.3.3.6, 1.3.8.7, 1.3.8.9). Catalysed by acyl-CoA oxidase: Acox3 (135072057), 135072062, 135081736, 135082408, 135082506, 135082615, 135083197, 135084365; acyl-CoA dehydrogenase: Mcad (135086576); very long chain acyl-CoA dehydrogenase: Acadvl (135074782).
(2) trans-Hexadec-2-enoyl-CoA <=> (S)-3-Hydroxyhexadecanoyl-CoA. (S)-3-Hydroxyhexadecanoyl-CoA <=> trans-Hexadec-2-enoyl-CoA + H2O (R04738, EC 4.2.1.17). Catalysed by enoyl-CoA hydratase: Echs1 (135074398); enoyl-CoA hydratase / long-chain 3-hydroxyacyl-CoA dehydrogenase: Mtpalpha (135087797).
(3) (S)-3-Hydroxyhexadecanoyl-CoA <=> 3-Oxopalmitoyl-CoA. (S)-3-Hydroxyhexadecanoyl-CoA + NAD+ <=> 3-Oxopalmitoyl-CoA + NADH + H+ (R04737, EC 1.1.1.211, 1.1.1.35). Catalysed by 3-hydroxyacyl-CoA dehydrogenase: 135078671, 3HCD (135078672); enoyl-CoA hydratase / long-chain 3-hydroxyacyl-CoA dehydrogenase: Mtpalpha.
(4) 3-Oxopalmitoyl-CoA <=> Tetradecanoyl-CoA + Acetyl-CoA. Tetradecanoyl-CoA + Acetyl-CoA <=> CoA + 3-Oxopalmitoyl-CoA (R03991, EC 2.3.1.16). Catalysed by acetyl-CoA acyltransferase 2: 135079619, yip2 (135079804), 135079805; acetyl-CoA acyltransferase: Mtpbeta (135082794).
(5) Tetradecanoyl-CoA <=> trans-Tetradec-2-enoyl-CoA. Tetradecanoyl-CoA + FAD <=> trans-Tetradec-2-enoyl-CoA + FADH2 (R03990, EC 1.3.3.6, 1.3.8.7, 1.3.8.9). Catalysed by acyl-CoA oxidase: Acox3, 135072062, 135081736, 135082408, 135082506, 135082615, 135083197, 135084365; acyl-CoA dehydrogenase: Mcad; very long chain acyl-CoA dehydrogenase: Acadvl.
(6) trans-Tetradec-2-enoyl-CoA <=> (S)-3-Hydroxytetradecanoyl-CoA. (S)-3-Hydroxytetradecanoyl-CoA <=> trans-Tetradec-2-enoyl-CoA + H2O (R04740, EC 4.2.1.17). Catalysed by enoyl-CoA hydratase: Echs1; enoyl-CoA hydratase / long-chain 3-hydroxyacyl-CoA dehydrogenase: Mtpalpha.
(7) (S)-3-Hydroxytetradecanoyl-CoA <=> 3-Oxotetradecanoyl-CoA. (S)-3-Hydroxytetradecanoyl-CoA + NAD+ <=> 3-Oxotetradecanoyl-CoA + NADH (R04739, EC 1.1.1.211, 1.1.1.35). Catalysed by 3-hydroxyacyl-CoA dehydrogenase: 135078671, 3HCD; enoyl-CoA hydratase / long-chain 3-hydroxyacyl-CoA dehydrogenase: Mtpalpha.
(8) 3-Oxotetradecanoyl-CoA <=> Lauroyl-CoA + Acetyl-CoA. Lauroyl-CoA + Acetyl-CoA <=> CoA + 3-Oxotetradecanoyl-CoA (R03858, EC 2.3.1.16). Catalysed by acetyl-CoA acyltransferase 2: 135079619, yip2, 135079805; acetyl-CoA acyltransferase: Mtpbeta.
(9) Lauroyl-CoA <=> 2-trans-Dodecenoyl-CoA. Lauroyl-CoA + FAD <=> 2-trans-Dodecenoyl-CoA + FADH2 (R03857, EC 1.3.3.6, 1.3.8.7). Catalysed by acyl-CoA oxidase: Acox3, 135072062, 135081736, 135082408, 135082506, 135082615, 135083197, 135084365; acyl-CoA dehydrogenase: Mcad.
(10) 2-trans-Dodecenoyl-CoA <=> (S)-3-Hydroxydodecanoyl-CoA. (S)-3-Hydroxydodecanoyl-CoA <=> 2-trans-Dodecenoyl-CoA + H2O (R04170, EC 4.2.1.17). Catalysed by enoyl-CoA hydratase: Echs1; enoyl-CoA hydratase / long-chain 3-hydroxyacyl-CoA dehydrogenase: Mtpalpha.
(11) (S)-3-Hydroxydodecanoyl-CoA <=> 3-Oxododecanoyl-CoA. (S)-3-Hydroxydodecanoyl-CoA + NAD+ <=> 3-Oxododecanoyl-CoA + NADH + H+ (R04741, EC 1.1.1.211, 1.1.1.35). Catalysed by 3-hydroxyacyl-CoA dehydrogenase: 135078671, 3HCD; enoyl-CoA hydratase / long-chain 3-hydroxyacyl-CoA dehydrogenase: Mtpalpha.
(12) 3-Oxododecanoyl-CoA <=> Decanoyl-CoA + Acetyl-CoA. Decanoyl-CoA + Acetyl-CoA <=> CoA + 3-Oxododecanoyl-CoA (R04742, EC 2.3.1.16). Catalysed by acetyl-CoA acyltransferase 2: 135079619, yip2, 135079805; acetyl-CoA acyltransferase: Mtpbeta.
(13) Decanoyl-CoA <=> trans-Dec-2-enoyl-CoA. Decanoyl-CoA + FAD <=> trans-Dec-2-enoyl-CoA + FADH2 (R04754, EC 1.3.3.6, 1.3.8.7). Catalysed by acyl-CoA oxidase: Acox3, 135072062, 135081736, 135082408, 135082506, 135082615, 135083197, 135084365; acyl-CoA dehydrogenase: Mcad.
(14) trans-Dec-2-enoyl-CoA <=> (S)-Hydroxydecanoyl-CoA. (S)-Hydroxydecanoyl-CoA <=> trans-Dec-2-enoyl-CoA + H2O (R04744, EC 4.2.1.17). Catalysed by enoyl-CoA hydratase: Echs1; enoyl-CoA hydratase / long-chain 3-hydroxyacyl-CoA dehydrogenase: Mtpalpha.
(15) (S)-Hydroxydecanoyl-CoA <=> 3-Oxodecanoyl-CoA. (S)-Hydroxydecanoyl-CoA + NAD+ <=> 3-Oxodecanoyl-CoA + NADH + H+ (R04743, EC 1.1.1.211, 1.1.1.35). Catalysed by 3-hydroxyacyl-CoA dehydrogenase: 135078671, 3HCD; enoyl-CoA hydratase / long-chain 3-hydroxyacyl-CoA dehydrogenase: Mtpalpha.
(16) 3-Oxodecanoyl-CoA <=> Octanoyl-CoA + Acetyl-CoA. Octanoyl-CoA + Acetyl-CoA <=> CoA + 3-Oxodecanoyl-CoA (R03778, EC 2.3.1.16). Catalysed by acetyl-CoA acyltransferase 2: 135079619, yip2, 135079805; acetyl-CoA acyltransferase: Mtpbeta.
(17) Octanoyl-CoA <=> trans-Oct-2-enoyl-CoA. Octanoyl-CoA + FAD <=> trans-Oct-2-enoyl-CoA + FADH2 (R03777, EC 1.3.3.6, 1.3.8.7). Catalysed by acyl-CoA oxidase: Acox3, 135072062, 135081736, 135082408, 135082506, 135082615, 135083197, 135084365; acyl-CoA dehydrogenase: Mcad.
(18) trans-Oct-2-enoyl-CoA <=> (S)-3-Hydroxyoctanoyl-CoA. (S)-3-Hydroxyoctanoyl-CoA <=> trans-Oct-2-enoyl-CoA + H2O (R04746, EC 4.2.1.17). Catalysed by enoyl-CoA hydratase: Echs1; enoyl-CoA hydratase / long-chain 3-hydroxyacyl-CoA dehydrogenase: Mtpalpha.
(19) (S)-3-Hydroxyoctanoyl-CoA <=> 3-Oxooctanoyl-CoA. (S)-3-Hydroxyoctanoyl-CoA + NAD+ <=> 3-Oxooctanoyl-CoA + NADH + H+ (R04745, EC 1.1.1.211, 1.1.1.35). Catalysed by 3-hydroxyacyl-CoA dehydrogenase: 135078671, 3HCD; enoyl-CoA hydratase / long-chain 3-hydroxyacyl-CoA dehydrogenase: Mtpalpha.
(20) 3-Oxooctanoyl-CoA <=> Hexanoyl-CoA + Acetyl-CoA. Hexanoyl-CoA + Acetyl-CoA <=> CoA + 3-Oxooctanoyl-CoA (R04747, EC 2.3.1.16). Catalysed by acetyl-CoA acyltransferase 2: 135079619, yip2, 135079805; acetyl-CoA acyltransferase: Mtpbeta.
(21) Hexanoyl-CoA <=> trans-Hex-2-enoyl-CoA. Hexanoyl-CoA + FAD <=> trans-Hex-2-enoyl-CoA + FADH2 (R04751, EC 1.3.3.6, 1.3.8.1, 1.3.8.5, 1.3.8.7). Catalysed by acyl-CoA oxidase: Acox3, 135072062, 135081736, 135082408, 135082506, 135082615, 135083197, 135084365; butyryl-CoA dehydrogenase: Arc42 (135082340); acyl-CoA dehydrogenase: Mcad; short-chain 2-methylacyl-CoA dehydrogenase: Acade (135076056).
(22) trans-Hex-2-enoyl-CoA <=> (S)-Hydroxyhexanoyl-CoA. (S)-Hydroxyhexanoyl-CoA <=> trans-Hex-2-enoyl-CoA + H2O (R04749, EC 4.2.1.17). Catalysed by enoyl-CoA hydratase: Echs1; enoyl-CoA hydratase / long-chain 3-hydroxyacyl-CoA dehydrogenase: Mtpalpha.
(23) (S)-Hydroxyhexanoyl-CoA <=> 3-Oxohexanoyl-CoA. (S)-Hydroxyhexanoyl-CoA + NAD+ <=> 3-Oxohexanoyl-CoA + NADH + H+ (R04748, EC 1.1.1.211, 1.1.1.35). Catalysed by 3-hydroxyacyl-CoA dehydrogenase: 135078671, 3HCD; enoyl-CoA hydratase / long-chain 3-hydroxyacyl-CoA dehydrogenase: Mtpalpha.
(24) 3-Oxohexanoyl-CoA <=> Butanoyl-CoA + Acetyl-CoA. Acetyl-CoA + Butanoyl-CoA <=> CoA + 3-Oxohexanoyl-CoA (R01177, EC 2.3.1.16, 2.3.1.9). Catalysed by acetyl-CoA C-acetyltransferase: Acat1 (135076266); acetyl-CoA acyltransferase 2: 135079619, yip2, 135079805; acetyl-CoA acyltransferase: Mtpbeta.
(25) Butanoyl-CoA <=> Crotonoyl-CoA. Butanoyl-CoA + FAD <=> FADH2 + Crotonoyl-CoA (R01175, EC 1.3.3.6, 1.3.8.1, 1.3.8.7). Catalysed by acyl-CoA oxidase: Acox3, 135072062, 135081736, 135082408, 135082506, 135082615, 135083197, 135084365; butyryl-CoA dehydrogenase: Arc42; acyl-CoA dehydrogenase: Mcad; short-chain 2-methylacyl-CoA dehydrogenase: Acade.
(26) Crotonoyl-CoA <=> (S)-3-Hydroxybutanoyl-CoA. (S)-3-Hydroxybutanoyl-CoA <=> Crotonoyl-CoA + H2O (R03026, EC 4.2.1.17). Catalysed by enoyl-CoA hydratase: Echs1; enoyl-CoA hydratase / long-chain 3-hydroxyacyl-CoA dehydrogenase: Mtpalpha.
(27) (S)-3-Hydroxybutanoyl-CoA <=> Acetoacetyl-CoA. (S)-3-Hydroxybutanoyl-CoA + NAD+ <=> Acetoacetyl-CoA + NADH + H+ (R01975, EC 1.1.1.35). Catalysed by 3-hydroxyacyl-CoA dehydrogenase: 135078671, 3HCD.
(28) Acetoacetyl-CoA <=> Acetyl-CoA. 2 Acetyl-CoA <=> CoA + Acetoacetyl-CoA (R00238, EC 2.3.1.16, 2.3.1.9). Catalysed by acetyl-CoA C-acetyltransferase: Acat1; acetyl-CoA acyltransferase 2: 135079619, yip2, 135079805; acetyl-CoA acyltransferase: Mtpbeta.

## Reaction sequence 3
(1) Acyl-CoA + Acetyl-CoA => 3-Oxoacyl-CoA. Acyl-CoA + Acetyl-CoA <=> CoA + 3-Oxoacyl-CoA (R00391, EC 2.3.1.16). Catalysed by acetyl-CoA acyltransferase 2: 135079619, yip2, 135079805; acetyl-CoA acyltransferase: Mtpbeta.
(2) 3-Oxoacyl-CoA => (3S)-3-Hydroxyacyl-CoA. (3S)-3-Hydroxyacyl-CoA + NAD+ <=> 3-Oxoacyl-CoA + NADH + H+ (R01778, EC 1.1.1.211, 1.1.1.35). Catalysed by 3-hydroxyacyl-CoA dehydrogenase: 135078671, 3HCD; enoyl-CoA hydratase / long-chain 3-hydroxyacyl-CoA dehydrogenase: Mtpalpha.
(3) (3S)-3-Hydroxyacyl-CoA => trans-2,3-Dehydroacyl-CoA. (3S)-3-Hydroxyacyl-CoA <=> trans-2,3-Dehydroacyl-CoA + H2O (R02685, EC 4.2.1.17). Catalysed by enoyl-CoA hydratase: Echs1; enoyl-CoA hydratase / long-chain 3-hydroxyacyl-CoA dehydrogenase: Mtpalpha.
(4) trans-2,3-Dehydroacyl-CoA => Acyl-CoA. Acyl-CoA + NADP+ <=> trans-2,3-Dehydroacyl-CoA + NADPH + H+ (R07162, EC 1.3.1.38). Catalysed by mitochondrial enoyl-[acyl-carrier protein] reductase / trans-2-enoyl-CoA reductase: 135078864.
(5) From the substrate of step 1: Butanoyl-CoA + Acetyl-CoA <=> 3-Oxohexanoyl-CoA. Reaction R01177 (Acat1, 135079619, yip2, 135079805, Mtpbeta), as in step 24 of reaction sequence 2.
(6) 3-Oxohexanoyl-CoA <=> (S)-Hydroxyhexanoyl-CoA. Reaction R04748 (135078671, 3HCD, Mtpalpha), as in step 23 of reaction sequence 2.
(7) (S)-Hydroxyhexanoyl-CoA <=> trans-Hex-2-enoyl-CoA. Reaction R04749 (Echs1, Mtpalpha), as in step 22 of reaction sequence 2.
(8) trans-Hex-2-enoyl-CoA <=> Hexanoyl-CoA. trans-Hex-2-enoyl-CoA + NADPH + H+ <=> Hexanoyl-CoA + NADP+ (R06985, EC 1.3.1.38). Catalysed by mitochondrial enoyl-[acyl-carrier protein] reductase / trans-2-enoyl-CoA reductase: 135078864.
(9) Hexanoyl-CoA + Acetyl-CoA <=> 3-Oxooctanoyl-CoA. Reaction R04747 (135079619, yip2, 135079805, Mtpbeta), as in step 20 of reaction sequence 2.
(10) 3-Oxooctanoyl-CoA <=> (S)-3-Hydroxyoctanoyl-CoA. Reaction R04745 (135078671, 3HCD, Mtpalpha), as in step 19 of reaction sequence 2.
(11) (S)-3-Hydroxyoctanoyl-CoA <=> trans-Oct-2-enoyl-CoA. Reaction R04746 (Echs1, Mtpalpha), as in step 18 of reaction sequence 2.
(12) trans-Oct-2-enoyl-CoA <=> Octanoyl-CoA. Octanoyl-CoA + NADP+ <=> trans-Oct-2-enoyl-CoA + NADPH + H+ (R03776, EC 1.3.1.38). Catalysed by mitochondrial enoyl-[acyl-carrier protein] reductase / trans-2-enoyl-CoA reductase: 135078864.
(13) Octanoyl-CoA + Acetyl-CoA <=> 3-Oxodecanoyl-CoA. Reaction R03778 (135079619, yip2, 135079805, Mtpbeta), as in step 16 of reaction sequence 2.
(14) 3-Oxodecanoyl-CoA <=> (S)-Hydroxydecanoyl-CoA. Reaction R04743 (135078671, 3HCD, Mtpalpha), as in step 15 of reaction sequence 2.
(15) (S)-Hydroxydecanoyl-CoA <=> trans-Dec-2-enoyl-CoA. Reaction R04744 (Echs1, Mtpalpha), as in step 14 of reaction sequence 2.
(16) trans-Dec-2-enoyl-CoA <=> Decanoyl-CoA. Decanoyl-CoA + NADP+ <=> trans-Dec-2-enoyl-CoA + NADPH + H+ (R04753, EC 1.3.1.38). Catalysed by mitochondrial enoyl-[acyl-carrier protein] reductase / trans-2-enoyl-CoA reductase: 135078864.
(17) Decanoyl-CoA + Acetyl-CoA <=> 3-Oxododecanoyl-CoA. Reaction R04742 (135079619, yip2, 135079805, Mtpbeta), as in step 12 of reaction sequence 2.
(18) 3-Oxododecanoyl-CoA <=> (S)-3-Hydroxydodecanoyl-CoA. Reaction R04741 (135078671, 3HCD, Mtpalpha), as in step 11 of reaction sequence 2.
(19) (S)-3-Hydroxydodecanoyl-CoA <=> 2-trans-Dodecenoyl-CoA. Reaction R04170 (Echs1, Mtpalpha), as in step 10 of reaction sequence 2.
(20) 2-trans-Dodecenoyl-CoA <=> Lauroyl-CoA. Lauroyl-CoA + NADP+ <=> 2-trans-Dodecenoyl-CoA + NADPH + H+ (R03856, EC 1.3.1.38). Catalysed by mitochondrial enoyl-[acyl-carrier protein] reductase / trans-2-enoyl-CoA reductase: 135078864.
(21) Lauroyl-CoA + Acetyl-CoA <=> 3-Oxotetradecanoyl-CoA. Reaction R03858 (135079619, yip2, 135079805, Mtpbeta), as in step 8 of reaction sequence 2.
(22) 3-Oxotetradecanoyl-CoA <=> (S)-3-Hydroxytetradecanoyl-CoA. Reaction R04739 (135078671, 3HCD, Mtpalpha), as in step 7 of reaction sequence 2.
(23) (S)-3-Hydroxytetradecanoyl-CoA <=> trans-Tetradec-2-enoyl-CoA. Reaction R04740 (Echs1, Mtpalpha), as in step 6 of reaction sequence 2.
(24) trans-Tetradec-2-enoyl-CoA <=> Tetradecanoyl-CoA. Tetradecanoyl-CoA + NADP+ <=> trans-Tetradec-2-enoyl-CoA + NADPH + H+ (R03989, EC 1.3.1.38). Catalysed by mitochondrial enoyl-[acyl-carrier protein] reductase / trans-2-enoyl-CoA reductase: 135078864.
(25) Tetradecanoyl-CoA + Acetyl-CoA <=> 3-Oxopalmitoyl-CoA. Reaction R03991 (135079619, yip2, 135079805, Mtpbeta), as in step 4 of reaction sequence 2.
(26) 3-Oxopalmitoyl-CoA <=> (S)-3-Hydroxyhexadecanoyl-CoA. Reaction R04737 (135078671, 3HCD, Mtpalpha), as in step 3 of reaction sequence 2.
(27) (S)-3-Hydroxyhexadecanoyl-CoA <=> trans-Hexadec-2-enoyl-CoA. Reaction R04738 (Echs1, Mtpalpha), as in step 2 of reaction sequence 2.
(28) trans-Hexadec-2-enoyl-CoA <=> Palmitoyl-CoA. Palmitoyl-CoA + NADP+ <=> trans-Hexadec-2-enoyl-CoA + NADPH + H+ (R01278, EC 1.3.1.38). Catalysed by mitochondrial enoyl-[acyl-carrier protein] reductase / trans-2-enoyl-CoA reductase: 135078864.

## Reaction sequence 4
(1) Dolichyl phosphate <=> N-Acetyl-D-glucosaminyldiphosphodolichol. UDP-N-acetyl-alpha-D-glucosamine + Dolichyl phosphate <=> UMP + N-Acetyl-D-glucosaminyldiphosphodolichol (R05969, EC 2.7.8.15). Catalysed by UDP-N-acetylglucosamine--dolichyl-phosphate N-acetylglucosaminephosphotransferase: Alg7 (135072519).
(2) N-Acetyl-D-glucosaminyldiphosphodolichol <=> N,N'-Chitobiosyldiphosphodolichol. UDP-N-acetyl-D-glucosamine + N-Acetyl-D-glucosaminyldiphosphodolichol <=> UDP + N,N'-Chitobiosyldiphosphodolichol (R05970, EC 2.4.1.141). Catalysed by beta-1,4-N-acetylglucosaminyltransferase: Alg13 (135076309); beta-1,4-N-acetylglucosaminyltransferase: Alg14 (135074596).
(3) N,N'-Chitobiosyldiphosphodolichol <=> (GlcNAc)2 (Man)1 (PP-Dol)1. GDP-D-mannose + N,N'-Chitobiosyldiphosphodolichol <=> GDP + G00003 (R05972, EC 2.4.1.142). Catalysed by beta-1,4-mannosyltransferase: Alg1 (135077750).
(4) (GlcNAc)2 (Man)1 (PP-Dol)1 <=> (GlcNAc)2 (Man)2 (PP-Dol)1. GDP-D-mannose + G00003 <=> GDP + G00004 (R05973, EC 2.4.1.132). Catalysed by alpha-1,3/alpha-1,6-mannosyltransferase: Alg2 (135081494).
(5) (GlcNAc)2 (Man)2 (PP-Dol)1 <=> (GlcNAc)2 (Man)3 (PP-Dol)1. GDP-D-mannose + G00004 <=> GDP + G00005 (R06238, EC 2.4.1.257). Catalysed by alpha-1,3/alpha-1,6-mannosyltransferase: Alg2.
(6) (GlcNAc)2 (Man)3 (PP-Dol)1 <=> (GlcNAc)2 (Man)4 (PP-Dol)1. G00005 + GDP-D-mannose <=> G10526 + GDP (R06127, EC 2.4.1.131). Catalysed by alpha-1,2-mannosyltransferase: Alg11 (135081017).
(7) (GlcNAc)2 (Man)4 (PP-Dol)1 <=> (GlcNAc)2 (Man)5 (PP-Dol)1. G10526 + GDP-D-mannose <=> G00006 + GDP (R06128, EC 2.4.1.131). Catalysed by alpha-1,2-mannosyltransferase: Alg11.
(8) (GlcNAc)2 (Man)5 (PP-Dol)1 <=> (GlcNAc)2 (Man)6 (PP-Dol)1. Dolichyl phosphate D-mannose + G00006 <=> Dolichyl phosphate + G10595 (R06258, EC 2.4.1.258). Catalysed by alpha-1,3-mannosyltransferase: Alg3 (135083328).
(9) (GlcNAc)2 (Man)6 (PP-Dol)1 <=> (GlcNAc)2 (Man)7 (PP-Dol)1. Dolichyl phosphate D-mannose + G10595 <=> Dolichyl phosphate + G10596 (R06259, EC 2.4.1.259). Catalysed by alpha-1,2-mannosyltransferase: Alg9 (135085377).
(10) (GlcNAc)2 (Man)7 (PP-Dol)1 <=> (GlcNAc)2 (Man)8 (PP-Dol)1. Dolichyl phosphate D-mannose + G10596 <=> Dolichyl phosphate + G10597 (R06260, EC 2.4.1.260). Catalysed by alpha-1,6-mannosyltransferase: Alg12 (135080649).
(11) (GlcNAc)2 (Man)8 (PP-Dol)1 <=> (GlcNAc)2 (Man)9 (PP-Dol)1. Dolichyl phosphate D-mannose + G10597 <=> Dolichyl phosphate + G00007 (R06261, EC 2.4.1.261). Catalysed by alpha-1,2-mannosyltransferase: Alg9.
(12) From the substrate of step 1: Dolichyl phosphate <=> Dolichyl beta-D-glucosyl phosphate. UDP-glucose + Dolichyl phosphate <=> UDP + Dolichyl beta-D-glucosyl phosphate (R01005, EC 2.4.1.117). Catalysed by dolichyl-phosphate beta-glucosyltransferase: wol (135073068).
(13) Dolichyl beta-D-glucosyl phosphate + (GlcNAc)2 (Man)9 (PP-Dol)1 <=> (Glc)1 (GlcNAc)2 (Man)9 (PP-Dol)1. Dolichyl D-glucosyl phosphate + G00007 <=> Dolichyl phosphate + G10598 (R06262, EC 2.4.1.267). Catalysed by alpha-1,3-glucosyltransferase: gny (135082070).
(14) (Glc)1 (GlcNAc)2 (Man)9 (PP-Dol)1 <=> (Glc)2 (GlcNAc)2 (Man)9 (PP-Dol)1. Dolichyl D-glucosyl phosphate + G10598 <=> Dolichyl phosphate + G10599 (R06263, EC 2.4.1.265). Catalysed by alpha-1,3-glucosyltransferase: xit (135073259).
(15) (Glc)2 (GlcNAc)2 (Man)9 (PP-Dol)1 <=> (Glc)3 (GlcNAc)2 (Man)9 (PP-Dol)1. Dolichyl D-glucosyl phosphate + G10599 <=> Dolichyl phosphate + G00008 (R06264, EC 2.4.1.256). Catalysed by alpha-1,2-glucosyltransferase: 135086020.

## Reaction sequence 5
(1) Acetyl-CoA + Oxaloacetate <=> Citrate. Citrate + CoA <=> Acetyl-CoA + H2O + Oxaloacetate (R00351, EC 2.3.3.1). Catalysed by citrate synthase: kdn (135086702).
(2) Citrate <=> Isocitrate. Citrate <=> cis-Aconitate + H2O (R01325, EC 4.2.1.3). Catalysed by aconitate hydratase: mAcon1 (135074697), 135085312. Then: Isocitrate <=> cis-Aconitate + H2O (R01900, EC 4.2.1.3). Catalysed by aconitate hydratase: mAcon1, 135085312. Alternatively: Citrate <=> Isocitrate (R01324, EC 4.2.1.3). Catalysed by aconitate hydratase: mAcon1, 135085312.
(3) Isocitrate <=> 2-Oxoglutarate. Isocitrate + NADP+ <=> Oxalosuccinate + NADPH + H+ (R01899, EC 1.1.1.42). Catalysed by isocitrate dehydrogenase: Idh (135071730), 135082903. Then: Oxalosuccinate <=> 2-Oxoglutarate + CO2 (R00268, EC 1.1.1.42). Catalysed by isocitrate dehydrogenase: Idh, 135082903. Alternatively: Isocitrate + NADP+ <=> 2-Oxoglutarate + CO2 + NADPH + H+ (R00267, EC 1.1.1.42). Catalysed by isocitrate dehydrogenase: Idh, 135082903. Alternatively: Isocitrate + NAD+ <=> 2-Oxoglutarate + CO2 + NADH + H+ (R00709, EC 1.1.1.41). Catalysed by isocitrate dehydrogenase (NAD+): Idh3a (135079201), Idh3b (135083754), Idh3g (135085758).
(4) 2-Oxoglutarate + Enzyme N6-(lipoyl)lysine => [Dihydrolipoyllysine-residue succinyltransferase] S-succinyldihydrolipoyllysine. 2-Oxoglutarate + Thiamin diphosphate <=> 3-Carboxy-1-hydroxypropyl-ThPP + CO2 (R00621, EC 1.2.4.2). Catalysed by 2-oxoglutarate dehydrogenase E1 component: 135071627, Nc73EF (135088559). Then: 3-Carboxy-1-hydroxypropyl-ThPP + Enzyme N6-(lipoyl)lysine <=> [Dihydrolipoyllysine-residue succinyltransferase] S-succinyldihydrolipoyllysine + Thiamin diphosphate (R03316, EC 1.2.4.2). Catalysed by 2-oxoglutarate dehydrogenase E1 component: 135071627, Nc73EF. Alternatively: 2-Oxoglutarate + Enzyme N6-(lipoyl)lysine <=> [Dihydrolipoyllysine-residue succinyltransferase] S-succinyldihydrolipoyllysine + CO2 (R01700, EC 1.2.4.2). Catalysed by 2-oxoglutarate dehydrogenase E1 component: 135071627, Nc73EF.
(5) [Dihydrolipoyllysine-residue succinyltransferase] S-succinyldihydrolipoyllysine => Succinyl-CoA + Enzyme N6-(dihydrolipoyl)lysine. Succinyl-CoA + Enzyme N6-(dihydrolipoyl)lysine <=> CoA + [Dihydrolipoyllysine-residue succinyltransferase] S-succinyldihydrolipoyllysine (R02570, EC 2.3.1.61). Catalysed by 2-oxoglutarate dehydrogenase E2 component (dihydrolipoamide succinyltransferase): 135080896, 135086106.
(6) Enzyme N6-(dihydrolipoyl)lysine <=> Enzyme N6-(lipoyl)lysine. Enzyme N6-(dihydrolipoyl)lysine + NAD+ <=> Enzyme N6-(lipoyl)lysine + NADH + H+ (R07618, EC 1.8.1.4). Catalysed by dihydrolipoyl dehydrogenase: DLDH (135071087).
(7) Succinyl-CoA <=> Succinate. GTP + Succinate + CoA <=> GDP + Orthophosphate + Succinyl-CoA (R00432, EC 6.2.1.4). Catalysed by succinyl-CoA synthetase alpha subunit: Scsalpha1 (135081588); succinyl-CoA synthetase beta subunit: ScsbetaG (135081354), ScsbetaA (135082396). Alternatively: ITP + Succinate + CoA <=> IDP + Orthophosphate + Succinyl-CoA (R00727, EC 6.2.1.4). Catalysed by succinyl-CoA synthetase alpha subunit: Scsalpha1; succinyl-CoA synthetase beta subunit: ScsbetaG, ScsbetaA.
(8) Succinate <=> Fumarate. Quinone + Succinate <=> Hydroquinone + Fumarate (R02164, EC 1.3.5.1). Catalysed by succinate dehydrogenase (ubiquinone) flavoprotein subunit: SdhA (135078932), 135087107; succinate dehydrogenase (ubiquinone) iron-sulfur subunit: 135081301, SdhB (135083706); succinate dehydrogenase (ubiquinone) cytochrome b560 subunit: 135076149, 135087012; succinate dehydrogenase (ubiquinone) membrane anchor subunit: SdhD (135080493).
(9) Fumarate <=> (S)-Malate. (S)-Malate <=> Fumarate + H2O (R01082, EC 4.2.1.2). Catalysed by fumarate hydratase, class II: 135077972.
(10) (S)-Malate <=> Oxaloacetate. (S)-Malate + NAD+ <=> Oxaloacetate + NADH + H+ (R00342, EC 1.1.1.37). Catalysed by malate dehydrogenase: Mdh1 (135072675); malate dehydrogenase: 135075544, 135078939, Mdh2 (135082075).

## Reaction sequence 6
(1) beta-D-Glucose 6-phosphate <=> D-Glucono-1,5-lactone 6-phosphate. beta-D-Glucose 6-phosphate + NADP+ <=> D-Glucono-1,5-lactone 6-phosphate + NADPH + H+ (R02736, EC 1.1.1.363, 1.1.1.49). Catalysed by glucose-6-phosphate 1-dehydrogenase: Zw (135087953). Alternatively: beta-D-Glucose 6-phosphate + NAD+ <=> D-Glucono-1,5-lactone 6-phosphate + NADH + H+ (R10907, EC 1.1.1.363). Catalysed by glucose-6-phosphate 1-dehydrogenase: Zw.
(2) D-Glucono-1,5-lactone 6-phosphate <=> 6-Phospho-D-gluconate. D-Glucono-1,5-lactone 6-phosphate + H2O <=> 6-Phospho-D-gluconate (R02035, EC 3.1.1.31). Catalysed by 6-phosphogluconolactonase: 6pgl (135083409).
(3) 6-Phospho-D-gluconate <=> D-Ribulose 5-phosphate. 6-Phospho-D-gluconate + NADP+ <=> D-Ribulose 5-phosphate + CO2 + NADPH + H+ (R01528, EC 1.1.1.44). Catalysed by 6-phosphogluconate dehydrogenase: Pgd (135086853). Alternatively: 6-Phospho-D-gluconate + NAD+ <=> D-Ribulose 5-phosphate + CO2 + NADH + H+ (R10221, EC 1.1.1.343). Catalysed by 6-phosphogluconate dehydrogenase: Pgd.
(4) D-Ribulose 5-phosphate <=> D-Xylulose 5-phosphate (R01529, EC 5.1.3.1). Catalysed by ribulose-phosphate 3-epimerase: Rpe (135073803).

This pathway is Metabolic pathways - Ostrinia nubilalis (European corn borer).
KEGG pathway onu01100
Class: Pathway map
